AGORA2 Salmonella enterica subsp enterica serovar Heidelberg str 41573: Ubiquinone and other terpenoid-quinone biosynthesis
Organism: Salmonella enterica subsp enterica serovar Heidelberg str 41573
23 reactions and 19 genes.

1. oxidoreductase, EC 1.14.13.-
   2-Octaprenyl-3-methyl-6-methoxy-1,4-benzoquinone + NADPH + O2 -> H2O + NADP+ + 2-Octaprenyl-3-methyl-5-hydroxy-6-methoxy-1,4-benzoquinone  (cytosol)
   Genes: 1128959.3.1_16.peg or 1128959.3.2062_16.peg
   MetaNetX MNXR60025

2. 3-demethylubiquinone-9 3-o-methyltransferase, EC 2.1.1.64
   S-Adenosyl-L-methionine + 2-Octaprenyl-3-methyl-5-hydroxy-6-methoxy-1,4-benzoquinone <-> S-Adenosyl-L-homocysteine + Ubiquinone-8  (cytosol)
   Genes: 1128959.3.3191_11.peg or 1128959.3.3191_11.peg or 1128959.3.987_11.peg or 1128959.3.987_11.peg
   MetaNetX MNXR85363

3. S-adenosylmethione:2-demthylmenaquinone methyltransferase (menaquinone 8)
   2-Demethylmenaquinone 8 + S-Adenosyl-L-methionine <-> S-Adenosyl-L-homocysteine + H+ + Menaquinone 8  (cytosol)
   Genes: 1128959.3.2551.peg
   MetaNetX MNXR68360

4. S-adenosylmethione:2-demthylmenaquinole methyltransferase (menaquinone 8), EC 2.1.1.163
   2-Demethylmenaquinol 8 + S-Adenosyl-L-methionine -> S-Adenosyl-L-homocysteine + H+ + Menaquinol 8  (cytosol)
   MetaNetX MNXR710

5. Chorismate pyruvate lyase, EC 4.1.3.40
   chorismate -> 4-hydroxybenzoate + Pyruvate  (cytosol)
   Genes: 1128959.3.468_1.peg
   MetaNetX MNXR1161

6. Hydroxybenzoate octaprenyltransferase, EC 2.5.1.39
   4-hydroxybenzoate + all-trans-Octaprenyl diphosphate -> 3-Octaprenyl-4-hydroxybenzoate + Diphosphate  (cytosol)
   Genes: 1128959.3.469_4.peg
   MetaNetX MNXR55621

7. Octaprenyl-hydroxybenzoate decarboxylase, EC 4.1.1.-
   3-Octaprenyl-4-hydroxybenzoate + H+ -> 2-Octaprenylphenol + CO2  (cytosol)
   Genes: 1128959.3.2559_6.peg
   MetaNetX MNXR3978

8. 2-Octaprenylphenol hydroxylase (anaerobic)
   2-Octaprenylphenol + 2 ATP + 3 H2O + NAD+ -> 2-Octaprenyl-6-hydroxyphenol + 2 ADP + 3 H+ + NADH + 2 phosphate  (cytosol)
   MetaNetX MNXR3981

9. 2-octaprenyl-6-hydroxyphenol methylase, EC 2.1.1.222, 2.1.1.64
   2-Octaprenyl-6-hydroxyphenol + S-Adenosyl-L-methionine -> 2-Octaprenyl-6-methoxyphenol + S-Adenosyl-L-homocysteine + H+  (cytosol)
   Genes: 1128959.3.3191_11.peg or 1128959.3.3191_11.peg or 1128959.3.987_11.peg or 1128959.3.987_11.peg
   MetaNetX MNXR3953

10. 2-octaprenyl-6-methoxyphenol hydroxylase, EC 1.14.13.-
   2-Octaprenyl-6-methoxyphenol + O2 -> 2-Octaprenyl-6-methoxy-1,4-benzoquinone + H2O  (cytosol)
   Genes: 1128959.3.2808.peg
   MetaNetX MNXR80794

11. 2-octaprenyl-6-methoxyphenol hydroxylase (anaerobic), EC 1.14.13.-
   2-Octaprenyl-6-methoxyphenol + 2 ATP + 3 H2O + NAD+ -> 2-Octaprenyl-6-methoxy-1,4-benzoquinol + 2 ADP + 3 H+ + NADH + 2 phosphate  (cytosol)

12. 2-Octaprenyl-6-methoxy-benzoquinol methylase, EC 2.1.1.201
   2-Octaprenyl-6-methoxy-1,4-benzoquinol + S-Adenosyl-L-methionine -> 2-Octaprenyl-3-methyl-6-methoxy- 1,4-benzoquinol + S-Adenosyl-L-homocysteine + H+  (cytosol)
   MetaNetX MNXR69584

13. 2-Octaprenyl-3-methyl-6-methoxy-1,4-benzoquinol hydroxylase (anaerobic), EC 1.14.13.-
   2-Octaprenyl-3-methyl-6-methoxy- 1,4-benzoquinol + 2 ATP + 3 H2O + NAD+ -> 2-Octaprenyl-3-methyl-5-hydroxy-6-methoxy-1,4-benzoquinol + 2 ADP + 3 H+ + NADH + 2 phosphate  (cytosol)
   MetaNetX MNXR69587

14. 3-Dimethylubiquinonol 3-methyltransferase, EC 2.1.1.64
   2-Octaprenyl-3-methyl-5-hydroxy-6-methoxy-1,4-benzoquinol + S-Adenosyl-L-methionine -> S-Adenosyl-L-homocysteine + H+ + Ubiquinol-8  (cytosol)
   MetaNetX MNXR1632

15. isochorismate synthase, EC 5.4.99.6
   chorismate <-> Isochorismate  (cytosol)
   Genes: 1128959.3.1021.peg
   MetaNetX MNXR3070

16. 2-succinyl-5-enolpyruvyl-6-hydroxy-3-cyclohexene-1-carboxylic-acid synthase, EC 2.2.1.9
   2-Oxoglutarate + H+ + Isochorismate -> 2-Succinyl-5-enolpyruvyl-6-hydroxy-3-cyclohexene-1-carboxylate + CO2  (cytosol)
   Genes: 1128959.3.1020.peg
   MetaNetX MNXR57284

17. 2-succinyl-6-hydroxy-2,4-cyclohexadiene-1-carboxylate synthase, EC 4.2.99.20
   2-Succinyl-5-enolpyruvyl-6-hydroxy-3-cyclohexene-1-carboxylate -> 2-Succinyl-6-hydroxy-2,4-cyclohexadiene-1-carboxylate + Pyruvate  (cytosol)
   Genes: 1128959.3.1019.peg
   MetaNetX MNXR57288

18. O-succinylbenzoate-CoA synthase, EC 4.2.1.-
   2-Succinyl-6-hydroxy-2,4-cyclohexadiene-1-carboxylate -> H2O + o-Succinylbenzoate  (cytosol)
   Genes: 1128959.3.1017.peg
   MetaNetX MNXR4945

19. o-succinylbenzoate-CoA ligase, EC 6.2.1.26
   ATP + CoA + o-Succinylbenzoate -> AMP + Diphosphate + O-Succinylbenzoyl-CoA  (cytosol)
   Genes: 1128959.3.1016.peg
   MetaNetX MNXR4944

20. 1,4-dihydroxy-2-naphthoyl-CoA synthase
   H+ + O-Succinylbenzoyl-CoA -> 1,4-Dihydroxy-2-naphthoyl-CoA + H2O  (cytosol)
   Genes: SEEH1573_RS30510 or SEEH1573_RS38935

21. 1,4-dihydroxy-2-naphthoyl-CoA hydrolase
   1,4-Dihydroxy-2-naphthoyl-CoA + H2O -> CoA + 1,4-Dihydroxy-2-naphthoate + H+  (cytosol)
   Genes: 1128959.3.701.peg

22. 1,4-dihydroxy-2-naphthoate octaprenyltransferase
   1,4-Dihydroxy-2-naphthoate + all-trans-Octaprenyl diphosphate -> 2-Demethylmenaquinone 8 + CO2 + H+ + Diphosphate  (cytosol)
   Genes: 1128959.3.2269.peg

23. naphthoate synthase, EC 4.1.3.36
   O-Succinylbenzoyl-CoA -> CoA + 1,4-Dihydroxy-2-naphthoate  (cytosol)
   Genes: 1128959.3.1018.peg
   MetaNetX MNXR3857

Genes: 1128959.3.1_16.peg, 1128959.3.2062_16.peg, 1128959.3.2808.peg, 1128959.3.2551.peg, 1128959.3.468_1.peg, 1128959.3.2269.peg, SEEH1573_RS30510, SEEH1573_RS38935, 1128959.3.3191_11.peg, 1128959.3.987_11.peg, 1128959.3.469_4.peg, 1128959.3.1021.peg, 1128959.3.701.peg, 1128959.3.1018.peg, 1128959.3.2559_6.peg, 1128959.3.1020.peg, 1128959.3.1019.peg, 1128959.3.1016.peg, 1128959.3.1017.peg